AGORA2 Clostridium clostridioforme 90A8, a genome-scale metabolic model of Clostridium clostridioforme 90A8: subsystems with one or two reactions

Tropane, piperidine and pyridine alkaloid biosynthesis
- L-allysine → Water + proton + 1-piperideine-6-carboxylate in the cytosol. 2-Aminoadipate 6-semialdehyde (EC 1.2.1.31, 1.4.1.18), encoded by WP_002586209.1.

Atrazine degradation
- Biuret + Water ⇌ Allophanate + Ammonium in the cytosol. biuret amidohydrolase, encoded by HMPREF1090_RS25725 or WP_002583431.1 or WP_002588138.1.
- Biuret + Water + proton ⇌ Carbon dioxide + Ammonium + Urea in the cytosol. Biuret amidohydrolase, encoded by WP_002588138.1 or WP_002583431.1 or HMPREF1090_RS25725.

Benzoate degradation
- 4-Carboxy-2-hydroxymuconate semialdehyde + Water ⇌ 4-Carboxy-2-oxo-4-pentenoate + Formate + proton in the cytosol. 4-Carboxy-2-hydroxymuconate semialdehyde Hydrolase, encoded by HMPREF1090_RS23715.
- 2-Carboxy-2,5-dihydro-5-oxofuran-2-acetate + proton → 5-Oxo-4,5-dihydrofuran-2-acetate + Carbon dioxide in the cytosol. 4-carboxymuconolactone decarboxylase (EC 4.1.1.44), encoded by HMPREF1090_RS13510 or WP_002585584.1.

Toluene degradation
- 4-Methylmuconolactone ⇌ 3-Methylmuconolactone in the cytosol. 4-Carboxymethyl-4-methylbut-2-en-1,4-olide methylmutase, encoded by WP_002593509.1.

Polyketide sugar unit biosynthesis
- CDP-4-dehydro-3-6-dideoxy-D-glucose + Water + Nicotinamide adenine dinucleotide ⇌ CDP-4-dehydro-6-deoxy-D-glucose + proton + Nicotinamide adenine dinucleotide - reduced in the cytosol. CDP-4-dehydro-3,6-dideoxy-D-glucose:NAD+ 3-oxydoreductase, encoded by WP_002588336.1 or WP_002587544.1.
- CDP-4-dehydro-3-6-dideoxy-D-glucose + Water + Nicotinamide adenine dinucleotide phosphate ⇌ CDP-4-dehydro-6-deoxy-D-glucose + proton + Nicotinamide adenine dinucleotide phosphate - reduced in the cytosol. CDP-4-dehydro-3,6-dideoxy-D-glucose:NADP+ 3-oxydoreductase, encoded by WP_002588336.1 or WP_002587544.1.

Nicotine degradation
- 2,6-Dihydroxypseudooxynicotine + Water ⇌ 2,6-Dihydroxypyridine + 4-Methylaminobutyrate + proton in the cytosol. 2,6-dihydroxypseudooxynicotine hydrolase, encoded by HMPREF1090_RS23715.

Steroid metabolism
- 11-deoxycorticosterone ⇌ 20-Hydroxy-3-oxopregn-4-en-21-al in the cytosol. 11-Deoxycorticosterone ketol-isomerase, encoded by WP_002593512.1 or HMPREF1090_RS04030.
- 3beta-hydroxyandrost-5-en-17-one 3-sulfate(1-) + Water → 3beta-hydroxyandrost-5-en-17-one + proton + sulfate in the cytosol. Steryl-Sulfatase (EC 3.1.6.2), encoded by HMPREF1090_RS19120.

Heparan sulfate degradation
- Water + Lactulose → D-Fructose + D-Galactose in the cytosol. B-galactosidase (Lactulose), encoded by 999408.3.1524_12.peg or 999408.3.4604_16.peg.

tRNA Charging
- ATP + L-glutamate + tRNA (Glu) → AMP + L-Glutamyl-tRNA(Glu) + Diphosphate in the cytosol. Glutamyl-tRNA synthetase (EC 6.1.1.17), encoded by HMPREF1090_RS13055.

Inorganic ion metabolism
- Mercury + Nicotinamide adenine dinucleotide phosphate ⇌ proton + Hg2+ + Nicotinamide adenine dinucleotide phosphate - reduced in the cytosol. Hg:NADP+ oxidoreductase, encoded by HMPREF1090_RS24845.

Xylene degradation
- 2-Hydroxy-6-oxo-7-methylocta-2,4-dienoate + Water ⇌ proton + Isobutyrate, 2-Methylpropanoate + 2-Oxopent-4-enoate in the cytosol. 2-Hydroxy-6-oxo-7-methylocta-2,4-dienoate acylhydrolase, encoded by HMPREF1090_RS23715.
- Acetate + proton + 2-Oxopent-4-enoate ⇌ 2-Hydroxy-6-oxo-hept-2,4-dienoate + Water in the cytosol. 2-hydroxymuconic semi-aldehyde (m-xylene), encoded by HMPREF1090_RS23715.

Glycosphingolipid metabolism
- gibberellin A1(1-) + Water → GA2 + D-Galactose in the cytosol. Beta-Galactosidase (EC 3.2.1.23), encoded by WP_002584375.1 or WP_002593215.1 or WP_002594068.1 or HMPREF1090_RS21530 or HMPREF1090_RS08860 or HMPREF1090_RS21155 or HMPREF1090_RS18740.

Bile acid synthesis
- 3a,7a-Dihydroxy-5b-24-oxocholestanoyl-CoA + Coenzyme A → chenodeoxycholoyl coenzyme a + Propanoyl-CoA in the cytosol. Propanoyl Coenzyme A C-Acyltransferase cytosolic, encoded by WP_038292249.1 or HMPREF1090_RS01615.
- Nicotinamide adenine dinucleotide + 5beta-cholestane-3alpha,7alpha,26-triol ⇌ proton + Nicotinamide adenine dinucleotide - reduced + 3alpha,7alpha-dihydroxy-5beta-cholestan-26-al in the cytosol. Alcohol Dehydrogenase Bile Acid Biosynthesis, encoded by HMPREF1090_RS28850 or HMPREF1090_RS04240 or HMPREF1090_RS27255 or HMPREF1090_RS24760 or HMPREF1090_RS14840 or HMPREF1090_RS22810 or HMPREF1090_RS15080 or WP_002583250.1 or HMPREF1090_RS15075.

Biosynthesis of siderophore group nonribosomal peptides
- Water + Isochorismate → 2,3-Dihydro-2,3-dihydroxybenzoate + Pyruvate in the cytosol. isochorismatase (EC 3.3.2.1), encoded by HMPREF1090_RS22430.
- Isochorismate → Pyruvate + Salicylic acid, o-Hydroxybenzoic acid in the cytosol. Isochorismate pyruvate-lyase (salicylate-forming) (EC 4.1.99.-), encoded by HMPREF1090_RS01805.

Limonene and pinene degradation
- cis-2-Methyl-5-isopropylhexa-2,5-dienal + Water + Nicotinamide adenine dinucleotide ⇌ cis-2-Methyl-5-isopropylhexa-2,5-dienoic acid + 2 proton + Nicotinamide adenine dinucleotide - reduced in the cytosol. cis-2-Methyl-5-isopropylhexa-2,5-dienal dehydrogenase, encoded by HMPREF1090_RS25100 or WP_002595653.1.
- Water + Nicotinamide adenine dinucleotide + trans-2-Methyl-5-isopropylhexa-2,5-dienal ⇌ 2 proton + Nicotinamide adenine dinucleotide - reduced + trans-2-Methyl-5-isopropylhexa-2,5-dienoic acid in the cytosol. trans-2-Methyl-5-isopropylhexa-2,5-dienal dehydrogenase, encoded by WP_002595653.1 or HMPREF1090_RS25100.

Primary amine metabolism
- Water + N-Methyl-2-oxoglutaramate ⇌ 2-Oxoglutarate + methylammonium in the cytosol. N-Methyl-2-oxoglutaramate methylamidohydrolase, encoded by WP_002587707.1.

Naphthalene degradation
- 2-Methylnaphthalene + Fumarate → Naphthyl-2-methyl-succinic acid in the cytosol. Spore photoproduct lyase (EC 4.1.99.-), encoded by HMPREF1090_RS01805.
- Naphthyl-2-methyl-succinic acid + Succinyl-CoA ⇌ Naphthyl-2-methyl-succinyl-CoA + Succinate in the cytosol. Acetyl-CoA:acetoacetyl-CoA transferase, alpha subunit (EC 2.8.3.8) (EC 2.8.3.-), encoded by HMPREF1090_RS03345 and (HMPREF1090_RS19545 or HMPREF1090_RS03345).

Oxalate metabolism
- ATP + Coenzyme A + proton + oxalate(2-) ⇌ AMP + oxalyl-CoA + Diphosphate in the cytosol. Oxalate:CoA ligase (AMP-forming) (EC 6.2.1.8), encoded by HMPREF1090_RS23665.

Cyanoamino acid metabolism
- (Z)-Phenylacetaldehyde oxime ⇌ Benzyl cyanide + Water in the cytosol. (Z)-phenylacetaldehyde-oxime hydro-lyase, encoded by HMPREF1090_RS00940 or WP_002586040.1 or WP_002595528.1 or HMPREF1090_RS23320.

Histone phosphorylation
- ATP + Protein histidine → ADP + proton + Protein N-pros-phosphohistidine in the cytosol. ATP:protein-L-histidine N(pi)-phosphotransferase, encoded by WP_002583272.1 or HMPREF1090_RS24870.

Oxidative phosphorylation
- Water + Diphosphate → proton + 2 hydrogenphosphate in the cytosol. Inorganic Diphosphatase (EC 3.6.1.1), encoded by HMPREF1090_RS13275 or HMPREF1090_RS00135 or WP_002585896.1.

Porphyrin and chlorophyll metabolism
- Water + Pheophorbide a ⇌ Carbon dioxide + methanol + Pyropheophorbide a in the cytosol. pheophorbide-a hydrolase (decarboxylating), encoded by HMPREF1090_RS23640.

Lipoate metabolism
- ATP + Lipoate ⇌ lipoyl-AMP(1-) + Diphosphate in the cytosol. RE1944 (EC 2.3.1.65), encoded by HMPREF1090_RS11220.

Isoquinoline alkaloid biosynthesis
- 1,2-Dehydroreticulinium + Nicotinamide adenine dinucleotide phosphate - reduced ⇌ Nicotinamide adenine dinucleotide phosphate + (R)-Reticuline in the cytosol. (R)-reticuline:NADP+ oxidoreductase, encoded by WP_002595857.1 or WP_002585897.1.

Carbon fixation in photosynthetic organisms
- Water + Sedoheptulose 1,7-bisphosphate → hydrogenphosphate + Sedoheptulose 7-phosphate in the cytosol. Sedoheptulose 1,7-bisphosphate 1-phosphohydrolase, encoded by HMPREF1090_RS27235 or HMPREF1090_RS21610.

Selenoamino acid metabolism
- Water + Se-Adenosylselenohomocysteine → Adenosine + Selenohomocysteine in the cytosol. Se-Adenosylselenohomocysteine Hydrolase (EC 3.3.1.1), encoded by HMPREF1090_RS22430.
- ATP + Water + Selenide → AMP + hydrogenphosphate + Selenophosphate in the cytosol. Selenophosphate Synthase (EC 2.7.9.3), encoded by HMPREF1090_RS08585.

ROS detoxification
- 2 proton + 2 superoxide → Hydrogen peroxide + O2 in the cytosol. Superoxide Dismutase (EC 1.15.1.1), encoded by HMPREF1090_RS09550.
- Hydrogen peroxide + Reduced thioredoxin → 2 Water + Oxidized thioredoxin in the cytosol. hydrogen peroxide reductase (thioredoxin) (EC 1.11.1.7), encoded by HMPREF1090_RS10065 or HMPREF1090_RS27895 or HMPREF1090_RS08590.

D-Arginine and D-ornithine metabolism
- 2,4-Diaminopentanoate + Water + Nicotinamide adenine dinucleotide ⇌ 2-Amino-4-oxopentanoate + proton + Nicotinamide adenine dinucleotide - reduced + Ammonium in the cytosol. D-threo-2,4-diaminopentanoate:NAD+ oxidoreductase (deaminating), encoded by WP_002587582.1.
- 2,4-Diaminopentanoate + Water + Nicotinamide adenine dinucleotide phosphate ⇌ 2-Amino-4-oxopentanoate + proton + Nicotinamide adenine dinucleotide phosphate - reduced + Ammonium in the cytosol. D-threo-2,4-diaminopentanoate:NADP+ oxidoreductase(phosphorylating), encoded by WP_002587582.1.